Nucleotides in an organism or community that the file does not name
Subsystem of curated_model_2017_09_19_15:13:03 (gulermalaria/iPfal17_curation), a genome-scale metabolic model of an organism or community that the file does not name. It holds 4 reactions and 3 genes.
The model file names no subsystems; reactions are grouped by the subsystem or pathway that their identifiers have in BiGG, VMH, KEGG or MetaCyc, so a group may be only a fragment of its pathway.

reaction | equation | compartment | EC | gene rule | PMID
AMPDA: AMP deaminase | AMP + H2O + H → IMP + Ammonium | cytoplasm | 3.5.4.17, 3.5.4.6 | MAL13P1_146 | -
ATPH1e: apyrase | ATP + 2 H2O → AMP + 2 H + 2 Phosphate | cytoplasm | 3.6.1.5 | PF14_0297 | -
ATPH2e: apyrase | ADP + H2O → AMP + H + Phosphate | cytoplasm | 3.1.3, 3.1.3.2, 3.6.1.15 | PF14_0297 | -
AP4AH1: Ap4A hydrolase, asymmetrically | P1 P4 Bis 5 adenosyl tetraphosphate + H2O → AMP + ATP + 2 H | cytoplasm | 3.6.1.17, 3.6.1.61 | PFE1035c | -